One subsystem of AGORA2 Staphylococcus aureus subsp aureus C427, a genome-scale metabolic model of Staphylococcus aureus subsp aureus C427, version 2.01: 18 reactions and 3 genes.

reaction | equation | compartment | EC | gene rule | PMID
Hydrolysis of L-alanyl-L-aspartate | L-alanyl-L-aspartate + H2O <=> L-alanine + L-aspartate | cytosol | 3.4.11.23 | SASG_RS12220 or SASG_RS06825 or SASG_RS10050 | -
Hydrolysis of L-alanyl-L-glutamine | L-alanyl-L-glutamine + H2O <=> L-alanine + L-glutamine | cytosol | 3.4.11.23 | SASG_RS12220 or SASG_RS06825 or SASG_RS10050 | -
Hydrolysis of L-alanyl-L-glutamate | L-alanyl-L-glutamate + H2O <=> L-alanine + L-glutamate | cytosol | 3.4.11.23 | SASG_RS12220 or SASG_RS06825 or SASG_RS10050 | -
Hydrolysis of L-alanylglycine | L-alanylglycine + H2O <=> L-alanine + Glycine | cytosol | 3.4.11.23 | SASG_RS12220 or SASG_RS06825 or SASG_RS10050 | -
Hydrolysis of L-alanyl-L-histidine | L-alanyl-L-histidine + H2O <=> L-alanine + L-histidine | cytosol | 3.4.11.23 | SASG_RS12220 or SASG_RS06825 or SASG_RS10050 | -
Hydrolysis of L-alanyl-L-leucine | L-alanyl-L-leucine + H2O <=> L-alanine + L-leucine | cytosol | 3.4.11.23 | SASG_RS12220 or SASG_RS06825 or SASG_RS10050 | -
Hydrolysis of L-alanyl-L-threonine | L-alanyl-L-threonine + H2O <=> L-alanine + L-threonine | cytosol | 3.4.11.23 | SASG_RS12220 or SASG_RS06825 or SASG_RS10050 | -
Hydrolysis of L-methionyl-L-alanine | H2O + L-methionyl-L-alanine <=> L-alanine + L-methionine | cytosol | 3.4.11.23 | SASG_RS12220 or SASG_RS06825 or SASG_RS10050 | -
Hydrolysis of Glycyl-L-methionine | Glycyl-L-methionine + H2O <=> Glycine + L-methionine | cytosol | 3.4.11.23 | SASG_RS12220 or SASG_RS06825 or SASG_RS10050 | -
Hydrolysis of Glycyl-L-asparagine | Glycyl-L-asparagine + H2O <=> L-asparagine + Glycine | cytosol | 3.4.11.23 | SASG_RS12220 or SASG_RS06825 or SASG_RS10050 | -
Hydrolysis of Glycyl-L-aspartate | Glycyl-L-aspartate + H2O <=> L-aspartate + Glycine | cytosol | 3.4.11.23 | SASG_RS12220 or SASG_RS06825 or SASG_RS10050 | -
Hydrolysis of Glycyl-L-glutamine | Glycyl-L-glutamine + H2O <=> L-glutamine + Glycine | cytosol | 3.4.11.23 | SASG_RS12220 or SASG_RS06825 or SASG_RS10050 | -
Hydrolysis of Glycyl-L-glutamate | Glycyl-L-glutamate + H2O <=> L-glutamate + Glycine | cytosol | 3.4.11.23 | SASG_RS12220 or SASG_RS06825 or SASG_RS10050 | -
Hydrolysis of Glycylleucine | Glycylleucine + H2O <=> Glycine + L-leucine | cytosol | 3.4.11.2 | SASG_RS12220 or SASG_RS06825 or SASG_RS10050 | -
Hydrolysis of Glycylphenylalanine | Glycylphenylalanine + H2O <=> Glycine + L-phenylalanine | cytosol | 3.4.11.2 | SASG_RS12220 or SASG_RS06825 or SASG_RS10050 | -
Hydrolysis of Prolylglycine | Glycylproline + H2O <=> Glycine + L-proline | cytosol | 3.4.13.18 | SASG_RS12220 or SASG_RS06825 or SASG_RS10050 | -
Hydrolysis of Glycyl-L-tyrosine | Glycyl-L-tyrosine + H2O <=> Glycine + L-tyrosine | cytosol | 3.4.11.23 | SASG_RS12220 or SASG_RS06825 or SASG_RS10050 | -
Gly-Cys aminopeptidase | Gly-Cys + H2O => L-cysteine + Glycine | cytosol | - | SASG_RS12220 or SASG_RS06825 or SASG_RS10050 | -

Subsystem: Peptide metabolism